SRR9274767.asm1 (Gibbons-Lab/2021_microbiome_course_data): Amino acids and related molecules
Organism: an organism or community that the file does not name
16 reactions and 11 genes.
The model file names no subsystems; reactions are grouped by the subsystem or pathway that their identifiers have in BiGG, VMH, KEGG or MetaCyc, so a group may be only a fragment of its pathway.

1. Tetrahydrodipicolinate acetyltransferase (APATi), EC 2.3.1.-, 2.3.1.89
   Acetyl-CoA + H2O + 2,3,4,5-Tetrahydrodipicolinate <-> N Acetyl L 2 amino 6 oxopimelate + Coenzyme A  (cytosol)
   Genes: k141_1389_3

2. Acetyl L L diaminopimelate aminotransferase (APTA1i)
   N Acetyl L 2 amino 6 oxopimelate + L-Glutamate -> N6 Acetyl LL 2 6 diaminopimelate + 2-Oxoglutarate  (cytosol)
   Genes: k141_3289_5

3. N6 acetyl LL 2 6 diaminoheptanedioate amidohydrolase (ADPDA)
   N6 Acetyl LL 2 6 diaminopimelate + H2O <-> LL-2,6-Diaminoheptanedioate + Acetate  (cytosol)

4. Histidinol phosphate transaminase (HSTPTr), EC 2.6.1.9
   L-Glutamate + 3-(Imidazol-4-yl)-2-oxopropyl phosphate <-> 2-Oxoglutarate + L-Histidinol phosphate  (cytosol)
   Genes: k141_2655_2

5. Dihydroxy acid dehydratase  2 3 dihydroxy 3 methylpentanoate (DHAD3)
   (R)-2,3-Dihydroxy-3-methylpentanoate -> R 2 Oxo 3 methylpentanoate + H2O  (cytosol)
   Genes: k141_846_8

6. Isoleucine dehydrogenase (ILEDHr), EC 1.4.1.20, 1.4.1.9
   H2O + L-Isoleucine + Nicotinamide adenine dinucleotide <-> R 2 Oxo 3 methylpentanoate + H+ + Nicotinamide adenine dinucleotide - reduced + Ammonium  (cytosol)

7. Imidazole glycerol 3 phosphate synthase (IG3PS_1), EC 2.4.2.-, 4.1.3.-
   L-Glutamine + 5-[(5-phospho-1-deoxyribulos-1-ylamino)methylideneamino]-1-(5-phosphoribosyl)imidazole-4-carboxamide -> 5-Amino-1-(5-Phospho-D-ribosyl)imidazole-4-carboxamide + D-erythro-1-(Imidazol-4-yl)glycerol 3-phosphate + L-Glutamate + H+  (cytosol)
   Genes: k141_2993_3

8. Imidazoleglycerol phosphate dehydratase (IGPDH_1), EC 4.2.1.19
   D-erythro-1-(Imidazol-4-yl)glycerol 3-phosphate -> H2O + 3-(Imidazol-4-yl)-2-oxopropyl phosphate  (cytosol)
   Genes: k141_2216_1

9. Imidazolonepropionase (IZPN_1), EC 3.5.2.7
   4-Imidazolone-5-propanoate + H2O -> N-Formimidoyl-L-glutamate  (cytosol)
   Genes: k141_777_6

10. L methionine S oxide reductase  trdrd (METSR_S1), EC 1.8.4.13, 1.8.4.14
   L Methionine S oxide + Reduced thioredoxin -> H2O + L-Methionine + Oxidized thioredoxin  (cytosol)
   Genes: k141_2288_4

11. L methionine R oxide  H2O2 (METSR_R2)
   Hydrogen peroxide + L-Methionine -> H2O + L methionine R oxide  (cytosol)
   Genes: k141_2288_4

12. L methionine R oxide reductase  trdrd (METSR_R1)
   L methionine R oxide + Reduced thioredoxin -> H2O + L-Methionine + Oxidized thioredoxin  (cytosol)
   Genes: k141_2288_4

13. Phosphoribosyl AMP cyclohydrolase (PRAMPC_1), EC 3.5.4.19
   H2O + 1-(5-Phosphoribosyl)-AMP -> 1-(5-Phosphoribosyl)-5-[(5-phosphoribosylamino)methylideneamino]imidazole-4-carboxamide  (cytosol)
   Genes: k141_2993_2

14. 5 deoxyribos 5 ylhomocysteinase (RHCYS), EC 4.4.1.21
   H2O + S-Ribosyl-L-homocysteine -> L-Homocysteine + D-Ribose  (cytosol)

15. O succinylhomoserine lyase  methanethiol (SHSL3), EC 4.2.99.9
   Methanethiol + O-Succinyl-L-homoserine -> H+ + L-Methionine + Succinate  (cytosol)
   Genes: k141_3084_14

16. Tryptophanase  L cysteine (TRPAS1), EC 4.4.1.1, 4.4.1.28, 4.4.1.8
   L-Cysteine + H2O -> Hydrogen sulfide + Ammonium + Pyruvate  (cytosol)
   Genes: k141_1776_7

Genes: k141_1389_3, k141_3289_5, k141_846_8, k141_2655_2, k141_2993_3, k141_2216_1, k141_777_6, k141_2288_4, k141_2993_2, k141_3084_14, k141_1776_7